One subsystem of Model Exported from COBRA Toolbox (emilpaulitz/PCM), a genome-scale metabolic model of an organism or community that the file does not name: 8 reactions and 5 genes.

- Isocitrate ⇌ H2O, water + cis-Aconitate in the chloroplast. isocitrate hydro-lyase (cis-aconitate-forming) (EC 4.2.1.3), encoded by ATTanz_1_2G13900.
- H2O, water + [FA0705] CoA 2:0 [Acetyl coenzyme A] + Oxaloacetate → Coenzyme A + H+, proton + Citrate in the chloroplast. acetyl-CoA:oxaloacetate C-acetyltransferase (thioester-hydrolysing) (EC 2.3.3.1, 2.3.3.3, 2.3.3.5, 2.3.3.16), no gene assigned.
- alpha-Ketoglutarate, 2-Oxoglutarate + Glutamine + 2 H+, proton + 2 Reduced ferredoxin → 2 Glutamate + 2 Oxidized ferredoxin in the chloroplast. L-glutamate:ferredoxin oxidoreductase (transaminating) (EC 1.4.7.1), encoded by ATTanz_1_2G40430 or ATTanz_1_5G13010 or ATTanz_1_5G53180.
- Citrate ⇌ H2O, water + cis-Aconitate in the chloroplast. citrate hydro-lyase (cis-aconitate-forming) (EC 4.2.1.3), encoded by ATTanz_1_2G13900.
- H2O, water + 10-Formyltetrahydrofolate → Formate + H+, proton + 5,6,7,8-Tetrahydrofolate in the chloroplast. 10-formyltetrahydrofolate amidohydrolase (EC 3.5.1.10), no gene assigned. Evidence and GPR from Uniprot or BRENDA
- Nicotinamide adenine dinucleotide - reduced + Hydroxypyruvate → Nicotinamide adenine dinucleotide + Glycerate in the chloroplast. D-glycerate:NAD+ 2-oxidoreductase (EC 1.1.1.26, 1.1.1.29, 1.1.1.81), no gene assigned. Imported from aragem model, gpr from Uniprot
- 2 Hydrogen peroxide → 2 H2O, water + O2, oxygen in the chloroplast. hydrogen-peroxide:hydrogen-peroxide oxidoreductase (EC 1.11.1.21, 1.11.1.6), no gene assigned. Imported from aragem model, gpr from Uniprot
- Nicotinamide adenine dinucleotide phosphate - reduced + Hydroxypyruvate → Nicotinamide adenine dinucleotide phosphate + Glycerate in the chloroplast. D-glycerate:NADP+ 2-oxidoreductase (EC 1.1.1.79, 1.1.1.81), encoded by At1g17650. Imported from aragem model, gpr from Uniprot

Subsystem: Glyoxylate and dicarboxylate metabolism